One subsystem of AGORA2 Lactobacillus reuteri 100 23, a genome-scale metabolic model of Lactobacillus reuteri 100 23, version 2.01: 3 reactions and 3 genes.
Reactions are grouped by the subsystem they have in other AGORA2 strains.

1. CMP-N-acetylneuraminate:alpha-N-acetylneuraminyl-2,3-beta-D-galactoside alpha-2,8-N-acetylneuraminyltransferase
   CMP-N-acetyl-beta-neuraminate(2-) + alpha-N-acetylneuraminosyl-(2->3)-beta-D-galactosyl-(1->4)-beta-D-glucosylceramide(1-) ⇌ CMP + GD3 + H+  (cytoplasm)
   Genes: LREU23DRAFT_RS01170

2. CMP-N-acetylneuraminate:alpha-N-acetylneuraminyl-2,3-beta-D-galactoside alpha-2,8-N-acetylneuraminyltransferase
   alpha-N-Acetylneuraminyl-2,3-beta-D-galactosyl-R + CMP-N-acetyl-beta-neuraminate(2-) ⇌ alpha-N-Acetylneuraminyl-2,8-alpha-N-acetylneuraminyl-2,3-beta-D- galactosyl-R + CMP + H+  (cytoplasm)
   Genes: LREU23DRAFT_RS01170

3. D-Galactosyl-N-acetyl-D-galactosaminyl-(N-acetylneuraminyl)-D- galactosyl-D-glucosylceramide galactohydrolase
   ganglioside GM1 + H2O ⇌ N-Acetyl-D-galactosaminyl-1,4-beta-N-acetylneuraminyl-2,3-alpha-D- galactosyl-1,4-beta-D-glucosylceramide + D-Galactose  (cytoplasm)
   Genes: WP_003666270.1 or WP_003666269.1

Genes: LREU23DRAFT_RS01170, WP_003666270.1, WP_003666269.1

Subsystem: N-glycan degradation